One subsystem of Staphylococcus_aureus_subsp._aureus_USA300_TCH1516_GCF_000017085.1 (wupeng1998/PEAR), a genome-scale metabolic model of Staphylococcus aureus subsp. aureus USA300: 3 reactions and 3 genes.
The model file names no subsystems; reactions are grouped by the subsystem or pathway that their identifiers have in BiGG, VMH, KEGG or MetaCyc, so a group may be only a fragment of its pathway.

1. 2-oxoisovalerate dehydrogenase (acylating; 4-methyl-2-oxopentaoate), EC 1.2.1.25
   4-Methyl-2-oxopentanoate + Coenzyme A + Nicotinamide adenine dinucleotide => CO2 + Isovaleryl-CoA + Nicotinamide adenine dinucleotide - reduced  (cytosol)
   Genes: WP_000406842.1 and WP_000568353.1 and WP_001096642.1

2. 2-oxoisovalerate dehydrogenase (acylating; 3-methyl-2-oxobutanoate), EC 1.2.1.25
   3-Methyl-2-oxobutanoate + Coenzyme A + Nicotinamide adenine dinucleotide => CO2 + Isobutyryl-CoA + Nicotinamide adenine dinucleotide - reduced  (cytosol)
   Genes: WP_000406842.1 and WP_000568353.1 and WP_001096642.1

3. 2-oxoisovalerate dehydrogenase (acylating; 3-methyl-2-oxopentanoate), EC 1.2.1.25
   (S)-3-Methyl-2-oxopentanoate + Coenzyme A + Nicotinamide adenine dinucleotide => 2-Methylbutanoyl-CoA + CO2 + Nicotinamide adenine dinucleotide - reduced  (cytosol)
   Genes: WP_000406842.1 and WP_000568353.1 and WP_001096642.1

Subsystem: Valine, leucine and isoleucine degradation